One subsystem of AGORA2 Cutibacterium acnes HL046PA1, a genome-scale metabolic model of Cutibacterium acnes HL046PA1, version 2.01: 17 reactions and 25 genes.

1. L-arabinose isomerase, EC 5.3.1.4
   L-arabinose ⇌ L-Ribulose  (cytosol)
   Genes: HMPREF9592_RS06580 or HMPREF9592_RS09515 or HMPREF9592_RS08620

2. GDP-L-galactose phosphorylase
   phosphate + GDP-L-galactose ⇌ D-galactopyranose 1-phosphate + GDP + H+  (cytosol)
   Genes: WP_014172598.1

3. L-Galactono-1,4-lactone:oxygen 3-oxidoreductase
   L-Galactono-1,4-lactone + O2 ⇌ L-ascorbate + Hydrogen peroxide + H+  (cytosol)
   Genes: WP_002547745.1 or WP_002523018.1

4. D-Galactono-1,4-lactone hydroxyacylhydrolase
   gamma-D-Galactonolactone + H2O ⇌ D-Galactonate + H+  (cytosol)
   Genes: WP_002524074.1

5. ATP:D-galacturonate 1-phosphotransferase
   ATP + D-Galacturonate ⇌ ADP + D-Galacturonate 1-phosphate  (cytosol)
   Genes: WP_002515978.1

6. glucuronate isomerase (D-glucuronate), EC 5.3.1.12
   D-glucuronate ⇌ D-Fructuronate  (cytosol)
   Genes: HMPREF9592_RS08775 or WP_002525552.1

7. Mannonate oxidoreductase, EC 1.1.1.57
   D-Mannonate + NAD+ ⇌ D-Fructuronate + H+ + NADH  (cytosol)
   Genes: HMPREF9592_RS08780

8. glucuronate isomerase (D-galacturonate), EC 5.3.1.12
   D-Galacturonate ⇌ D-Tagaturonate  (cytosol)
   Genes: WP_002525552.1 or HMPREF9592_RS08775

9. D-mannonate hydrolyase, EC 4.2.1.8
   D-Mannonate → 2-Dehydro-3-deoxy-D-gluconate + H2O  (cytosol)
   Genes: WP_002515832.1 or HMPREF9592_RS08785

10. 2-dehydro-3-deoxygluconokinase, EC 2.7.1.178, 2.7.1.45
   2-Dehydro-3-deoxy-D-gluconate + ATP → 2-Dehydro-3-deoxy-D-gluconate 6-phosphate + ADP + H+  (cytosol)
   Genes: HMPREF9592_RS06930

11. L-ribulose-5-phosphate 3-epimerase, EC 5.1.3.22, 5.-.-.-
   L-Ribulose 5-phosphate ⇌ L-Xylulose 5-phosphate  (cytosol)
   Genes: 765094.3.1307_38.peg

12. L-ribulose-phosphate 4-epimerase, EC 5.1.3.4
   L-Ribulose 5-phosphate ⇌ D-xylulose 5-phosphate(2-)  (cytosol)
   Genes: WP_002515754.1 or HMPREF9592_RS03540 or WP_002517932.1 or HMPREF9592_RS08795

13. UDP galactose:undecaprenyl-phosphate galactose phosphotransferase
   Undecaprenyl phosphate + UDP-D-galactose(2-) ⇌ alpha-D-Galactosyl-diphosphoundecaprenol + UMP  (cytosol)
   Genes: HMPREF9592_RS07035

14. UDP-glucose 4,6-hydro-lyase (UDP-4-dehydro-6-deoxy-D-glucose-forming)
   UDPglucose ⇌ H2O + UDP-4-dehydro-6-deoxy-D-glucose  (cytosol)
   Genes: WP_002515832.1 or HMPREF9592_RS08785

15. UDPglucoseNAD+ oxidoreductase, EC 1.1.1.22
   H2O + 2 NAD+ + UDPglucose ⇌ 3 H+ + 2 NADH + UDP-D-glucuronate  (cytosol)
   Genes: HMPREF9592_RS02240 or WP_002515177.1

16. UDPglucuronate 4-epimerase
   UDP-D-glucuronate ⇌ UDPgalacturonate  (cytosol)
   Genes: WP_002513611.1

17. xylose isomerase, EC 5.3.1.5
   aldehydo-D-xylose ⇌ D-xylulose  (cytosol)
   Genes: HMPREF9592_RS09265 or WP_002524466.1

Subsystem: Pentose and glucuronate interconversions